AGORA2 Staphylococcus aureus subsp aureus 65 1322: Nucleotide salvage pathway
Organism: Staphylococcus aureus subsp aureus 65 1322
4 reactions and 4 genes.

- Adenine + 5-Phospho-alpha-D-ribose 1-diphosphate -> AMP + Diphosphate in the cytosol. Adenine Phosphoribosyltransferase (EC 2.4.2.7, 2.4.2.8), encoded by SABG_RS16730.
- Guanine + 5-Phospho-alpha-D-ribose 1-diphosphate -> GMP + Diphosphate in the cytosol. Guanine Phosphoribosyltransferase (EC 2.4.2.22, 2.4.2.7, 2.4.2.8), encoded by SABG_RS11180.
- Hypoxanthine + 5-Phospho-alpha-D-ribose 1-diphosphate -> IMP + Diphosphate in the cytosol. Hypoxanthine Phosphoribosyltransferase (Hypoxanthine) (EC 2.4.2.8), encoded by SABG_RS11180.
- 5-Phospho-alpha-D-ribose 1-diphosphate + uracil -> Diphosphate + UMP in the cytosol. uracil phosphoribosyltransferase (EC 2.4.2.9), encoded by (SABG_RS14270 or SABG_RS19225) and SABG_RS14270.

Genes: SABG_RS16730, SABG_RS11180, SABG_RS14270, SABG_RS19225